One subsystem of 2702.437 (emmamglass/bacterialvaginosis_interactions), a genome-scale metabolic model of Gardnerella vaginalis: 6 reactions and 5 genes.
The model file names no subsystems; reactions are grouped by the subsystem or pathway that their identifiers have in BiGG, VMH, KEGG or MetaCyc, so a group may be only a fragment of its pathway.
Gene identifiers with a prefix, such as gvg:HMPREF0421_20441, appear to be sequence matches in KEGG and can belong to other species.

1. 6-Methylthiopurine 5'-Monophosphate Ribonucleotide:Diphosphate Phospho-D-Ribosyltransferase, EC 2.4.2.8
   6-Methylmercaptopurine + PRPP <-> 6-Methylthioinosine-5'-monophosphate + PPi + H+  (cytosol)
   Genes: gvg:HMPREF0421_20441

2. 6-Thioinosine 5'-Monophosphate:Diphosphate Phospho-D-Ribosyltransferase, EC 2.4.2.8
   Mercaptopurine + PRPP <-> 6-Thioinosine 5'-monophosphate + PPi + H+  (cytosol)
   Genes: gvg:HMPREF0421_20441

3. 6-thioinosine 5'-monophosphate:NAD+ oxidoreductase, EC 1.1.1.205
   H2O + NAD + 6-Thioinosine 5'-monophosphate <-> 6-Thioxanthine 5'-monophosphate + NADH + H+  (cytosol)
   Genes: gvg:HMPREF0421_20943 or gvg:HMPREF0421_20803

4. 6-Thioxanthine 5'-Monophosphate:L-Glutamine Amido-Ligase (Amp-Forming), EC 6.3.5.2
   6-Thioxanthine 5'-monophosphate + H2O + ATP + L-Glutamine <-> 6-Thioguanosine monophosphate + PPi + AMP + L-Glutamate + 3 H+  (cytosol)
   Genes: gvh:HMPREF9231_0973

5. 6-Thioguanosine Monophosphate:Diphosphate Phospho-D-Ribosyltransferase, EC 2.4.2.8
   Thioguanine + PRPP <-> PPi + H+ + 6-Thioguanosine monophosphate  (cytosol)
   Genes: gvg:HMPREF0421_20441

6. 5-fluorouridine:phosphate alpha-D-ribosyltransferase, EC 2.4.2.3
   5-FU + Ribose 1-phosphate -> 5-Fluorouridine + Phosphate  (cytosol)
   Genes: psyt:DSAG12_03462

Subsystem: Drug metabolism - other enzymes